A KEGG organism pathway
Organism: Sporosarcina sp. Te-1 (Prokaryotes > Bacteria > Bacilli > Sporosarcina)
The steps and any description are KEGG's general ones. This genome's genes are matched to them by orthology.

Reaction sequence 1:
(1) Propanoyl-CoA => (S)-Methylmalonyl-CoA. ATP + Propanoyl-CoA + HCO3- <=> ADP + Orthophosphate + (S)-Methylmalonyl-CoA (R01859, EC 6.4.1.3). Catalysed by propionyl-CoA carboxylase beta subunit: J3U78_02540.
(2) (S)-Methylmalonyl-CoA <=> (R)-Methylmalonyl-CoA. (R)-Methylmalonyl-CoA <=> (S)-Methylmalonyl-CoA (R02765, EC 5.1.99.1). Catalysed by methylmalonyl-CoA/ethylmalonyl-CoA epimerase: mce (J3U78_02535).
(3) (R)-Methylmalonyl-CoA <=> Succinyl-CoA (R00833, EC 5.4.99.2). Catalysed by methylmalonyl-CoA mutase: J3U78_02505, scpA (J3U78_02510).

Further reactions:
Propanoyl-CoA <=> Propenoyl-CoA. Electron-transferring flavoprotein + Propanoyl-CoA <=> Reduced electron-transferring flavoprotein + Propenoyl-CoA (R04432, EC 1.3.8.1). Catalysed by butyryl-CoA dehydrogenase: J3U78_18570.
Oxaloacetate + Propanoyl-CoA <=> 2-Methylcitrate. 2-Methylcitrate + CoA <=> Propanoyl-CoA + Oxaloacetate + H2O (R00931, EC 2.3.3.5). Catalysed by 2-methylcitrate synthase: citZ (J3U78_00800).
(Z)-But-2-ene-1,2,3-tricarboxylate <=> (2S,3R)-3-Hydroxybutane-1,2,3-tricarboxylate. (2S,3R)-3-Hydroxybutane-1,2,3-tricarboxylate <=> (Z)-But-2-ene-1,2,3-tricarboxylate + H2O (R04425, EC 4.2.1.99). Catalysed by aconitate hydratase A / 2-methylisocitrate dehydratase: acnA (J3U78_04445), J3U78_16805.
Propanoyl-CoA <=> Propionyladenylate. Propionyladenylate + CoA <=> AMP + Propanoyl-CoA (R00926, EC 6.2.1.1). Catalysed by acetyl-CoA synthetase: acsA (J3U78_00540), J3U78_00680.
Propionyladenylate <=> Propanoate. ATP + Propanoate <=> Diphosphate + Propionyladenylate (R01354, EC 6.2.1.1). Catalysed by acetyl-CoA synthetase: acsA, J3U78_00680.
Propanoyl phosphate <=> Propanoyl-CoA. Propanoyl-CoA + Orthophosphate <=> Propanoyl phosphate + CoA (R00921, EC 2.3.1.8). Catalysed by phosphate acetyltransferase: pta (J3U78_18420); putative phosphotransacetylase: pduL (J3U78_17335).
Thiamin diphosphate + 2-Oxobutanoate => 2-(alpha-Hydroxypropyl)thiamine diphosphate. 2-Oxobutanoate + Thiamin diphosphate <=> 2-(alpha-Hydroxypropyl)thiamine diphosphate + CO2 (R10996, EC 1.2.4.4). Catalysed by 2-oxoisovalerate dehydrogenase E1 component subunit alpha: J3U78_02490; 2-oxoisovalerate dehydrogenase E1 component subunit beta: J3U78_02495.
2-(alpha-Hydroxypropyl)thiamine diphosphate + Enzyme N6-(lipoyl)lysine <=> Enzyme N6-(S-propyldihydrolipoyl)lysine + Thiamin diphosphate (R10997, EC 1.2.4.4). Catalysed by 2-oxoisovalerate dehydrogenase E1 component subunit alpha: J3U78_02490; 2-oxoisovalerate dehydrogenase E1 component subunit beta: J3U78_02495.
Enzyme N6-(S-propyldihydrolipoyl)lysine => Enzyme N6-(dihydrolipoyl)lysine + Propanoyl-CoA. Propanoyl-CoA + Enzyme N6-(dihydrolipoyl)lysine <=> CoA + Enzyme N6-(S-propyldihydrolipoyl)lysine (R10998, EC 2.3.1.168). Catalysed by 2-oxoisovalerate dehydrogenase E2 component (dihydrolipoyl transacylase): J3U78_02500.
Enzyme N6-(dihydrolipoyl)lysine => Enzyme N6-(lipoyl)lysine. Enzyme N6-(dihydrolipoyl)lysine + NAD+ <=> Enzyme N6-(lipoyl)lysine + NADH + H+ (R07618, EC 1.8.1.4). Catalysed by dihydrolipoyl dehydrogenase: lpdA (J3U78_02485), lpdA (J3U78_06500).
Propanoate <=> Propanoyl phosphate. ATP + Propanoate <=> ADP + Propanoyl phosphate (R01353, EC 2.7.2.1). Catalysed by acetate kinase: J3U78_00715.
Acetyl-CoA => Malonyl-CoA. ATP + Acetyl-CoA + HCO3- <=> ADP + Orthophosphate + Malonyl-CoA (R00742, EC 6.4.1.2). Catalysed by acetyl-CoA carboxylase, biotin carboxylase subunit: accC (J3U78_02385), J3U78_06270; acetyl-CoA carboxylase carboxyl transferase subunit alpha: J3U78_00775; acetyl-CoA carboxylase carboxyl transferase subunit beta: J3U78_00770; acetyl-CoA carboxylase biotin carboxyl carrier protein: accB (J3U78_02380), J3U78_06265.
Succinate <=> Succinyl-CoA. ATP + Succinate + CoA <=> ADP + Orthophosphate + Succinyl-CoA (R00405, EC 6.2.1.5). Catalysed by succinyl-CoA synthetase alpha subunit: sucD (J3U78_05845); succinyl-CoA synthetase beta subunit: sucC (J3U78_05850).
Glycerone phosphate => Methylglyoxal. Glycerone phosphate <=> Methylglyoxal + Orthophosphate (R01016, EC 4.2.3.3). Catalysed by methylglyoxal synthase: mgsA (J3U78_08815).
(S)-Lactaldehyde <=> Methylglyoxal. (S)-Lactaldehyde + NADP+ <=> Methylglyoxal + NADPH + H+ (R02260, EC 1.1.1.283). Catalysed by methylglyoxal/glyoxal reductase: J3U78_08945, J3U78_13870.

This pathway is Propanoate metabolism - Sporosarcina sp. Te-1.
KEGG pathway spoo00640
Class: Metabolism > Carbohydrate metabolism
